AGORA2 Salmonella enterica subsp enterica serovar Newport str SH111077: Butanoate metabolism
Organism: Salmonella enterica subsp enterica serovar Newport str SH111077
12 reactions and 12 genes.

- (S)-3-hydroxybutanoyl-CoA(4-) <-> (R)-3-hydroxybutanoyl-CoA(4-) in the cytosol. (S)-3-Hydroxybutanoyl-coa[c] 3-epimerase (EC 5.1.2.3), encoded by (G206_RS37850 or G206_RS44910) or (G206_RS37850 or G206_RS44910).
- (R)-3-hydroxybutyrate + NAD+ <-> Acetoacetate + H+ + NADH in the cytosol. (R)-3-Hydroxybutanoate:NAD+ oxidoreductase (EC 1.1.1.30), encoded by G206_RS34035.
- Acetoacetate <-> 3-Butynoate + H2O in the cytosol. Acetoacetate hydro-lyase, encoded by WP_000157764.1.
- Acetoacetyl-CoA + Acetate <-> Acetoacetate + Acetyl-CoA in the cytosol. Acetyl-CoA:acetoacetyl-CoA transferase, reversible (EC 2.8.3.8), encoded by G206_RS35330 and G206_RS35330.
- 4-Hydroxybutanoate + Acetyl-CoA <-> 4-Hydroxybutyryl-CoA + Acetate in the cytosol. acetyl-CoA: 4-hydroxybutanoate CoA transferase (EC 2.8.3.-), encoded by G206_RS27965.
- Acetate + Butanoyl-CoA <-> Acetyl-CoA + Butyrate in the cytosol. Acetyl-CoA:butyrate-CoA transferase, reversible (EC 2.8.3.8), encoded by G206_RS35330 and G206_RS35330.
- Glutaconoyl-CoA <-> crotonoyl-CoA(4-) + CO2 in the cytosol. Glutaconyl-1-CoA carboxy-lyase, encoded by WP_001180856.1.
- crotonoyl-CoA(4-) + H+ + NADH <-> Butanoyl-CoA + NAD+ in the cytosol. acyl-CoA dehydrogenase (butanoyl-CoA) (EC 1.3.8.1), encoded by G206_RS35925.
- FAD + glutaryl-CoA(5-) + H+ -> crotonoyl-CoA(4-) + CO2 + FADH2 in the cytosol. glutaryl-CoA dehydrogenase (EC 1.3.8.6), no gene assigned.
- Hydroxymethylglutaryl-CoA -> Acetoacetate + Acetyl-CoA in the cytosol. Hydroxymethylglutaryl-CoA lyase (EC 4.1.3.4), encoded by G206_RS27975.
- H2O + NAD+ + Succinic semialdehyde <-> 2 H+ + NADH + Succinate in the cytosol. succinate-semialdehyde dehydrogenase (NAD), reversible (EC 1.2.1.16, 1.2.1.24), encoded by G206_RS29990 or G206_RS25265.
- H2O + NADP+ + Succinic semialdehyde <-> 2 H+ + NADPH + Succinate in the cytosol. succinate-semialdehyde dehydrogenase (NADP), reversible (EC 1.2.1.16), encoded by G206_RS34675.

Genes: G206_RS37850, G206_RS44910, WP_000157764.1, G206_RS35330, G206_RS27965, G206_RS35925, G206_RS34035, WP_001180856.1, G206_RS27975, G206_RS29990, G206_RS25265, G206_RS34675